Xylene degradation - Brucella suis ATCC 23445
KEGG pathway bmt00622
Organism: Brucella suis ATCC 23445 (Prokaryotes > Bacteria > Alphaproteobacteria > Brucella)
Derived from the reference map by orthology, which does not show that the pathway is active here.
Class: Metabolism > Xenobiotics biodegradation and metabolism

Reactions:
- 4-Methylcatechol => 2-Hydroxy-5-methyl-cis,cis-muconic semialdehyde. 4-Methylcatechol + Oxygen <=> 2-Hydroxy-5-methyl-cis,cis-muconic semialdehyde (R05295, EC 1.13.11.2). Catalysed by catechol 2,3-dioxygenase: BSUIS_A0886.
- 2,3-Dihydroxytoluene => 2-Hydroxy-6-keto-2,4-heptadienoate. 2,3-Dihydroxytoluene + Oxygen <=> 2-Hydroxy-6-keto-2,4-heptadienoate (R04089, EC 1.13.11.2). Catalysed by catechol 2,3-dioxygenase: BSUIS_A0886.
